One subsystem of Alcanivorax-pacificus (paromita98/RECONSTRUCTION-OF-GENOME-SCALE-METABOLIC-MODEL), a genome-scale metabolic model of Isoalcanivorax pacificus: 28 reactions and 1 gene.

reaction | equation | compartment | EC | gene rule | PMID
Adenosine 5'-monophosphate phosphohydrolase | H2O + AMP → Phosphate + Adenosine | cytosol | 3.1.3.5 | - | -
Adenosine:phosphate alpha-D-ribosyltransferase | Phosphate + Adenosine ⇌ Adenine + Ribose 1-phosphate | cytosol | 2.4.2.1 | - | -
Deoxyadenosine:orthophosphate ribosyltransferase | Phosphate + Deoxyadenosine ⇌ Adenine + deoxyribose-1-phosphate | cytosol | 2.4.2.1 | - | -
Deoxyguanosine:orthophosphate ribosyltransferase | Phosphate + Deoxyguanosine ⇌ Guanine + deoxyribose-1-phosphate | cytosol | 2.4.2.1 | - | -
guanosine:phosphate alpha-D-ribosyltransferase | Phosphate + Guanosine ⇌ Ribose 1-phosphate + Guanine | cytosol | 2.4.2.1 | - | -
inosine:phosphate alpha-D-ribosyltransferase | Phosphate + Inosine ⇌ Ribose 1-phosphate + HYXN | cytosol | 2.4.2.1 | - | -
Deoxyinosine:orthophosphate ribosyltransferase | Phosphate + Deoxyinosine ⇌ HYXN + deoxyribose-1-phosphate | cytosol | 2.4.2.1 | - | -
deoxyuridine:orthophosphate 2-deoxy-D-ribosyltransferase | Phosphate + Deoxyuridine ⇌ Uracil + deoxyribose-1-phosphate | cytosol | 2.4.2.1 | - | -
purine-nucleoside:phosphate ribosyltransferase | Phosphate + Nebularine ⇌ Ribose 1-phosphate + Purine | cytosol | 2.4.2.1 | - | -
Cytidine-5'-monophosphate phosphohydrolase | H2O + CMP → Phosphate + Cytidine | cytosol | 3.1.3.5 | - | -
Uridine 5'-monophosphate phosphohydrolase | H2O + UMP → Phosphate + Uridine | cytosol | 3.1.3.5 | - | -
Inosine 5'-monophosphate phosphohydrolase | H2O + IMP → Phosphate + Inosine | cytosol | 3.1.3.5 | - | -
IMP:NAD+ oxidoreductase | H2O + NAD + IMP ⇌ H+ + NADH + XMP | cytosol | 1.1.1.205, 1.2.1.14 | NZ_CP004387_1_810080_811537 | -
Xanthosine 5'-phosphate phosphohydrolase | H2O + XMP → Phosphate + Xanthosine | cytosol | 3.1.3.5 | - | -
Xanthosine:orthophosphate ribosyltransferase | Phosphate + Xanthosine → Ribose 1-phosphate + XAN | cytosol | 2.4.2.1 | - | -
Guanosine 5'-monophosphate phosphohydrolase | H2O + GMP → Phosphate + Guanosine | cytosol | 3.1.3.5 | - | -
Thymidylate 5'-phosphohydrolase | H2O + dTMP → Phosphate + Thymidine | cytosol | 3.1.3.5 | - | -
2'-Deoxycytidine 5'-monophosphate phosphohydrolase | H2O + dCMP → Phosphate + Deoxycytidine | cytosol | 3.1.3.5 | - | -
2'-Deoxyguanosine 5'-monophosphate phosphohydrolase | H2O + dGMP → Phosphate + Deoxyguanosine | cytosol | 3.1.3.5 | - | -
2'-Deoxyadenosine 5'-monophosphate phosphohydrolase | H2O + dAMP → Phosphate + Deoxyadenosine | cytosol | 3.1.3.5 | - | -
2'-Deoxyuridine 5'-monophosphate phosphohydrolase | H2O + dUMP → Phosphate + Deoxyuridine | cytosol | 3.1.3.5 | - | -
Nicotinamide ribonucleotide phosphohydrolase | H2O + Nicotinamide ribonucleotide → Phosphate + N-Ribosylnicotinamide | cytosol | 3.1.3.5 | - | -
N-Ribosylnicotinamide:orthophosphate ribosyltransferase | Phosphate + N-Ribosylnicotinamide → H+ + Ribose 1-phosphate + Nicotinamide | cytosol | 2.4.2.1 | - | -
Nicotinate D-ribonucleotide phosphohydrolase | H2O + Nicotinate ribonucleotide → Phosphate + Nicotinate D-ribonucleoside | cytosol | 3.1.3.5 | - | -
Nicotinate D-ribonucleoside:orthophosphate ribosyltransferase | Phosphate + Nicotinate D-ribonucleoside → H+ + Ribose 1-phosphate + Niacin | cytosol | 2.4.2.1 | - | -
5'-ribonucleotide phosphohydrolase | H2O + 5'-Ribonucleotide → Phosphate + H+ + Ribonucleoside | cytosol | 3.1.3.5 | - | -
5'-nucleotidase (dIMP) | H2O + dIMP → Phosphate + Deoxyinosine | cytosol | 3.1.3.5 | - | -
6-thioinosine 5'-monophosphate:NAD+ oxidoreductase | H2O + NAD + 6-Thioinosine 5'-monophosphate ⇌ H+ + NADH + 6-Thioxanthine 5'-monophosphate | cytosol | 1.1.1.205, 1.2.1.14 | NZ_CP004387_1_810080_811537 | -

Subsystem: inosine 5'-phosphate degradation